Cardiolipin Biosynthesis CL(14:0/19:iso/14:0/19:iso) (SMP0673553)

Organism: Pseudomonas aeruginosa (strain ATCC 15692 / PAO1 / 1C / PRS 101 / LMG 12228)
Category: Metabolite Pathway / Metabolic
Propagated by homology from SMP0631195

Description:
Phospholipids are membrane components in E. coli. The major phospholipids of E. coli are phosphatidylethanolamine, phosphatidylglycerol, and cardiolipin. All phospholipids contain sn-glycerol-3-phosphate esterified with fatty acids at the sn-1 and sn-2 positions. The reaction starts from a glycerone phosphate (dihydroxyacetone phosphate) produced in glycolysis. The glycerone phosphate is transformed into an sn-glycerol 3-phosphate (glycerol 3 phosphate) by NADPH-driven glycerol-3-phosphate dehydrogenase. sn-Glycerol 3-phosphate is transformed to a 1-acyl-sn-glycerol 3-phosphate (lysophosphatidic acid). This can be achieved by an sn-glycerol-3-phosphate acyltransferase that interacts either with a long-chain acyl-CoA or with an acyl-[acp]. The 1-acyl-sn-glycerol 3-phosphate is transformed into a 1,2-diacyl-sn-glycerol 3-phosphate (phosphatidic acid) through a 1-acylglycerol-3-phosphate O-acyltransferase. This compound is then converted into a CPD-diacylglycerol through a CTP phosphatidate cytididyltransferase. CPD-diacylglycerol can be transformed either into an L-1-phosphatidylserine or an L-1-phosphatidylglycerol-phosphate through a phosphatidylserine synthase or a phosphatidylglycerophosphate synthase, respectively. The L-1-phosphatidylserine transforms into L-1-phosphatidylethanolamine through a phosphatidylserine decarboxylase. On the other hand, L-1-phosphatidylglycerol-phosphate gets transformed into an L-1-phosphatidyl-glycerol through a phosphatidylglycerophosphatase. These 2 products combine to produce a cardiolipin and an ethanolamine. The L-1 phosphatidyl-glycerol can also interact with cardiolipin synthase resulting in a glycerol and a cardiolipin.